One subsystem of Lactobacillus plantarum 90sk (Tjmoutinho/Lactobacillus), a genome-scale metabolic model of Lactiplantibacillus plantarum: 11 reactions and 8 genes.
The model file names no subsystems; reactions are grouped by the subsystem or pathway that their identifiers have in BiGG, VMH, KEGG or MetaCyc, so a group may be only a fragment of its pathway.

- ATP + PAN <-> ADP + H+ + 4-phosphopantothenate in the cytosol. ATP:pantothenate 4'-phosphotransferase (EC 2.7.1.33), encoded by 1590__SBML_DOTKSBML_DOT__peg_._1022 or 1590__SBML_DOTKSBML_DOT__peg_._1022.
- CTP + L-Cysteine + 4-phosphopantothenate -> PPi + CMP + 2 H+ + (R)-4'-Phosphopantothenoyl-L-cysteine in the cytosol. (R)-4'-Phosphopantothenate:L-cysteine ligase (EC 6.3.2.5), encoded by 1590__SBML_DOTKSBML_DOT__peg_._292.
- ATP + N-Pantothenoylcysteine <-> ADP + H+ + (R)-4'-Phosphopantothenoyl-L-cysteine in the cytosol. ATP:pantothenate 4'-phosphotransferase (EC 2.7.1.33), encoded by 1590__SBML_DOTKSBML_DOT__peg_._1022.
- H+ + (R)-4'-Phosphopantothenoyl-L-cysteine -> CO2 + Phosphopantetheine in the cytosol. N-[(R)-4'-Phosphopantothenoyl]-L-cysteine carboxy-lyase (EC 4.1.1.36), encoded by 1590__SBML_DOTKSBML_DOT__peg_._292 and 1590__SBML_DOTKSBML_DOT__peg_._292.
- ATP + Phosphopantetheine <-> PPi + Dephospho-CoA in the cytosol. ATP:pantetheine-4'-phosphate adenylyltransferase (EC 2.7.7.3), encoded by 1590__SBML_DOTKSBML_DOT__peg_._2660.
- ATP + Dephospho-CoA -> ADP + CoA + H+ in the cytosol. ATP:dephospho-CoA 3'-phosphotransferase (EC 2.7.1.24), encoded by 1590__SBML_DOTKSBML_DOT__peg_._388.
- ATP + Pantetheine <-> ADP + H+ + Phosphopantetheine in the cytosol. ATP:pantothenate 4'-phosphotransferase (EC 2.7.1.33, 2.7.1.34), encoded by 1590__SBML_DOTKSBML_DOT__peg_._1022.
- ATP + L-Cysteine + 4-phosphopantothenate -> PPi + AMP + 2 H+ + (R)-4'-Phosphopantothenoyl-L-cysteine in the cytosol. (R)-4'-Phosphopantothenate:L-cysteine ligase (EC 6.3.2.5, 6.3.2.51), encoded by 1590__SBML_DOTKSBML_DOT__peg_._292.
- NADP + Pantoate <-> NADPH + H+ + 2-Dehydropantoate in the cytosol. (R)-Pantoate:NADP+ 2-oxidoreductase (EC 1.1.1.169), encoded by (1590__SBML_DOTKSBML_DOT__peg_._1412 or 1590__SBML_DOTKSBML_DOT__peg_._1489 or 1590__SBML_DOTKSBML_DOT__peg_._2041) or (1590__SBML_DOTKSBML_DOT__peg_._1412 or 1590__SBML_DOTKSBML_DOT__peg_._1489 or 1590__SBML_DOTKSBML_DOT__peg_._2041).
- H2O + 3-Methyl-2-oxobutanoate + 5-10-Methylenetetrahydrofolate <-> Tetrahydrofolate + 2-Dehydropantoate in the cytosol. 5,10-Methylenetetrahydrofolate:3-methyl-2-oxobutanoate hydroxymethyltransferase (EC 2.1.2.11), encoded by 1590__SBML_DOTKSBML_DOT__peg_._1983.
- CoA + apo-ACP -> Adenosine 3-5-bisphosphate + ACP in the cytosol. CoA:apo-[acyl-carrier-protein] pantetheinephosphotransferase (EC 2.7.8.-, 2.7.8.7), no gene assigned.

Genes: 1590__SBML_DOTKSBML_DOT__peg_._292, 1590__SBML_DOTKSBML_DOT__peg_._388, 1590__SBML_DOTKSBML_DOT__peg_._2660, 1590__SBML_DOTKSBML_DOT__peg_._1022, 1590__SBML_DOTKSBML_DOT__peg_._1412, 1590__SBML_DOTKSBML_DOT__peg_._1489, 1590__SBML_DOTKSBML_DOT__peg_._2041, 1590__SBML_DOTKSBML_DOT__peg_._1983

Subsystem: Pantothenate and CoA biosynthesis